superpathway of chorismate metabolism in Candidatus Gastranaerophilales bacterium MH_37
Subsystem of 1906168.0 (lanl/friendlyNets), a genome-scale metabolic model of Candidatus Gastranaerophilales bacterium MH_37. It holds 4 reactions and 1 gene.
The model file names no subsystems; reactions are grouped by the subsystem or pathway that their identifiers have in BiGG, VMH, KEGG or MetaCyc, so a group may be only a fragment of its pathway.

- H2O + GTP -> Formate + H+ + 7,8-Dihydroneopterin 3'-triphosphate in the cytosol. GTP 7,8-8,9-dihydrolase (EC 3.5.4.16), encoded by MCX4274207.1.
- 1-4-Dihydroxy-2-naphthoate + Farnesylfarnesylgeraniol -> CO2 + PPi + 2-Demethylmenaquinol 8 in the cytosol. 1,4-dihydroxy-2-naphthoate octaprenyltransferase (EC 2.5.1.74), no gene assigned.
- S-Adenosyl-L-methionine + 2-Demethylmenaquinol 8 -> S-Adenosyl-homocysteine + H+ + Menaquinol 8 in the cytosol. S-adenosylmethione:2-demthylmenaquinole methyltransferase (menaquinone 8) (EC 2.1.1.163), no gene assigned.
- S-Adenosyl-L-methionine + 2-Octaprenyl-3-methyl-5-hydroxy-6-methoxy-1,4-benzoquinone -> S-Adenosyl-homocysteine + H+ + Ubiquinol-8 in the cytosol. 5-demethylubiquinone-8 methyltransferase (EC 2.1.1.64), no gene assigned.